# Biosynthesis of secondary metabolites - Thermoanaerobacter italicus (part 2 of 2)
KEGG pathway tit01110
Organism: Thermoanaerobacter italicus (Prokaryotes > Bacteria > Clostridia > Thermoanaerobacter)
Derived from the reference map by orthology, which does not show that the pathway is active here.

[Further reactions]
* Malonyl-CoA <=> Dodecanoyl-[acyl-carrier protein]. Malonyl-CoA + Acetyl-CoA <=> Dodecanoyl-[acyl-carrier protein] (R11671). Catalysed by 3-oxoacyl-[acyl-carrier protein] reductase: Thit_0043, Thit_1280; [acyl-carrier-protein] S-malonyltransferase: Thit_1281.
* L-Aspartate <=> Oxaloacetate. L-Aspartate + 2-Oxoglutarate <=> Oxaloacetate + L-Glutamate (R00355, EC 2.6.1.1). Catalysed by aspartate aminotransferase: Thit_1162.
* Phosphoenolpyruvate + Glycerone <=> Pyruvate + Glycerone phosphate (R01012, EC 2.7.1.121). Catalysed by phosphoenolpyruvate---glycerone phosphotransferase subunit DhaK: Thit_1796.
* Glycerone phosphate <=> sn-Glycerol 1-phosphate. sn-Glycerol 1-phosphate + NAD+ <=> Glycerone phosphate + NADH + H+ (R05679, EC 1.1.1.261). Catalysed by glycerol-1-phosphate dehydrogenase [NAD(P)+]: Thit_1700.
* 2,3-Bis-(O-geranylgeranyl)-sn-glycerol 1-phosphate <=> 2,3-Bis-(O-phytanyl)-sn-glycerol 1-phosphate. 2,3-Bis-(O-phytanyl)-sn-glycerol 1-phosphate + 8 NAD+ <=> 2,3-Bis-(O-geranylgeranyl)-sn-glycerol 1-phosphate + 8 NADH + 8 H+ (R10325, EC 1.3.1.101). Catalysed by digeranylgeranylglycerophospholipid reductase: Thit_0239, Thit_0240.
* 2,3-Bis-(O-geranylgeranyl)-sn-glycerol 1-phosphate <=> 2,3-Bis-(O-phytanyl)-sn-glycerol 1-phosphate. 2,3-Bis-(O-phytanyl)-sn-glycerol 1-phosphate + 8 NADP+ <=> 2,3-Bis-(O-geranylgeranyl)-sn-glycerol 1-phosphate + 8 NADPH + 8 H+ (R10326, EC 1.3.1.101). Catalysed by digeranylgeranylglycerophospholipid reductase: Thit_0239, Thit_0240.
* 2,3-Bis-(O-geranylgeranyl)-sn-glycerol 1-phosphate <=> 2,3-Bis-(O-phytanyl)-sn-glycerol 1-phosphate. 2,3-Bis-(O-phytanyl)-sn-glycerol 1-phosphate + Acceptor <=> 2,3-Bis-(O-geranylgeranyl)-sn-glycerol 1-phosphate + Reduced acceptor (R10331, EC 1.3.7.11). Catalysed by digeranylgeranylglycerophospholipid reductase: Thit_0239, Thit_0240.
* Glycerone phosphate <=> sn-Glycerol 1-phosphate. sn-Glycerol 1-phosphate + NADP+ <=> Glycerone phosphate + NADPH + H+ (R05680, EC 1.1.1.261). Catalysed by glycerol-1-phosphate dehydrogenase [NAD(P)+]: Thit_1700.
* Pyruvate <=> Phosphoenolpyruvate. ATP + Pyruvate + H2O <=> AMP + Phosphoenolpyruvate + Orthophosphate (R00199, EC 2.7.9.2). Catalysed by pyruvate, water dikinase: Thit_0138.
* Pyruvate <=> Phosphoenolpyruvate. ATP + Pyruvate <=> ADP + Phosphoenolpyruvate (R00200, EC 2.7.1.40). Catalysed by pyruvate kinase: Thit_1629.
* Pyruvate <=> Acetyl-CoA. Pyruvate + CoA + NAD+ <=> Acetyl-CoA + CO2 + NADH + H+ (R00209, EC 1.2.1.104). Catalysed by dihydrolipoyl dehydrogenase: Thit_0255, Thit_1504.
* Pyruvate <=> Acetyl-CoA. 2 Reduced ferredoxin + Acetyl-CoA + CO2 + 2 H+ <=> 2 Oxidized ferredoxin + Pyruvate + CoA (R01196, EC 1.2.7.1, 1.2.7.11). Catalysed by 2-oxoglutarate/2-oxoacid ferredoxin oxidoreductase subunit alpha: Thit_1913; 2-oxoglutarate/2-oxoacid ferredoxin oxidoreductase subunit beta: Thit_1912; pyruvate-ferredoxin/flavodoxin oxidoreductase: Thit_0416.
* L-Tyrosine <=> 3-(4-Hydroxyphenyl)pyruvate. L-Tyrosine + 2-Oxoglutarate <=> 3-(4-Hydroxyphenyl)pyruvate + L-Glutamate (R00734, EC 2.6.1.1, 2.6.1.9). Catalysed by aspartate aminotransferase: Thit_1162; histidinol-phosphate aminotransferase: Thit_1818.
* Dimethylallyl diphosphate <=> tRNA containing 6-isopentenyladenosine. Dimethylallyl diphosphate + tRNA adenine <=> Diphosphate + tRNA containing 6-isopentenyladenosine (R01122, EC 2.5.1.75). Catalysed by tRNA dimethylallyltransferase: Thit_1154.
* Dimethylallyl diphosphate <=> 1-Hydroxy-2-methyl-2-butenyl 4-diphosphate. Dimethylallyl diphosphate + 2 Oxidized ferredoxin + H2O <=> 1-Hydroxy-2-methyl-2-butenyl 4-diphosphate + 2 Reduced ferredoxin + 2 H+ (R08210, EC 1.17.7.4). Catalysed by 4-hydroxy-3-methylbut-2-en-1-yl diphosphate reductase: Thit_1147.
* L-Valine <=> 3-Methyl-2-oxobutanoic acid. L-Valine + H2O + NAD+ <=> 3-Methyl-2-oxobutanoic acid + Ammonia + NADH + H+ (R01434, EC 1.4.1.9). Catalysed by leucine dehydrogenase: Thit_1917.
* L-Isoleucine <=> (S)-3-Methyl-2-oxopentanoic acid. L-Isoleucine + NAD+ + H2O <=> (S)-3-Methyl-2-oxopentanoic acid + Ammonia + NADH + H+ (R02196, EC 1.4.1.9). Catalysed by leucine dehydrogenase: Thit_1917.
* 2-Oxoglutarate <=> Succinyl-CoA. 2 Reduced ferredoxin + Succinyl-CoA + CO2 + 2 H+ <=> 2 Oxidized ferredoxin + 2-Oxoglutarate + CoA (R01197, EC 1.2.7.11, 1.2.7.3). Catalysed by 2-oxoglutarate/2-oxoacid ferredoxin oxidoreductase subunit alpha: Thit_1913; 2-oxoglutarate/2-oxoacid ferredoxin oxidoreductase subunit beta: Thit_1912; 2-oxoglutarate ferredoxin oxidoreductase subunit delta: Thit_1914; 2-oxoglutarate ferredoxin oxidoreductase subunit gamma: Thit_1911.
* 2-Oxoglutarate <=> Succinyl-CoA. 2-Oxoglutarate + CoA + NAD+ <=> Succinyl-CoA + CO2 + NADH + H+ (R08549, EC 1.2.1.105). Catalysed by dihydrolipoyl dehydrogenase: Thit_0255, Thit_1504.
* L-Glutamate <=> 2-Oxoglutarate. 2 L-Glutamate + NADP+ <=> L-Glutamine + 2-Oxoglutarate + NADPH + H+ (R00114, EC 1.4.1.13). Catalysed by glutamate synthase (NADPH) small chain: Thit_0552, Thit_2179.
* L-Glutamate <=> L-Glutamyl 5-phosphate. ATP + L-Glutamate <=> ADP + L-Glutamyl 5-phosphate (R00239, EC 2.7.2.11). Catalysed by glutamate 5-kinase: Thit_1071.
* L-Glutamate <=> N-Acetyl-L-glutamate. Acetyl-CoA + L-Glutamate <=> CoA + N-Acetyl-L-glutamate (R00259, EC 2.3.1.1). Catalysed by glutamate N-acetyltransferase / amino-acid N-acetyltransferase: Thit_2171.
* N-Acetyl-L-glutamate <=> N-Acetyl-L-glutamate 5-phosphate. ATP + N-Acetyl-L-glutamate <=> ADP + N-Acetyl-L-glutamate 5-phosphate (R02649, EC 2.7.2.8). Catalysed by acetylglutamate kinase: Thit_2170.
* 3-Phospho-D-glycerate <=> 3-Phospho-D-glyceroyl phosphate. ATP + 3-Phospho-D-glycerate <=> ADP + 3-Phospho-D-glyceroyl phosphate (R01512, EC 2.7.2.3). Catalysed by phosphoglycerate kinase: Thit_1554.
* 3-Phospho-D-glycerate <=> 3-Phosphonooxypyruvate. 3-Phospho-D-glycerate + NAD+ <=> 3-Phosphonooxypyruvate + NADH + H+ (R01513, EC 1.1.1.95). Catalysed by D-3-phosphoglycerate dehydrogenase / 2-oxoglutarate reductase: Thit_0157, Thit_1574, Thit_2266.
* L-Serine <=> Pyruvate. L-Serine <=> Pyruvate + Ammonia (R00220, EC 4.3.1.17). Catalysed by L-serine dehydratase: Thit_0968, Thit_0969.
* L-Serine <=> O-Phospho-L-serine. O-Phospho-L-serine + H2O <=> L-Serine + Orthophosphate (R00582, EC 3.1.3.3). Catalysed by phosphoserine phosphatase: Thit_1141.
* L-Homocysteine <=> L-Methionine. 5-Methyltetrahydrofolate + L-Homocysteine <=> Tetrahydrofolate + L-Methionine (R00946, EC 2.1.1.13). Catalysed by 5-methyltetrahydrofolate--homocysteine methyltransferase: Thit_1600.
* 2-(2'-Methylthio)ethylmalic acid <=> 3-(2'-Methylthio)ethylmalic acid (R08620, EC 4.2.1.170). Catalysed by 3-isopropylmalate/(R)-2-methylmalate dehydratase large subunit: Thit_0016.
* 2-Oxo-5-methylthiopentanoic acid <=> Homomethionine. 2-Oxo-5-methylthiopentanoic acid + L-Amino acid <=> Homomethionine + 2-Oxo acid (R08622, EC 2.6.1.-). Catalysed by branched-chain amino acid aminotransferase: Thit_0872.
* D-Glycerate <=> 2-Phospho-D-glycerate. D-Glycerate + ATP <=> 2-Phospho-D-glycerate + ADP (R08572, EC 2.7.1.165). Catalysed by glycerate 2-kinase: Thit_1449.
* 2-Phospho-D-glycerate <=> Phosphoenolpyruvate. 2-Phospho-D-glycerate <=> Phosphoenolpyruvate + H2O (R00658, EC 4.2.1.11). Catalysed by enolase 1/2/3: Thit_1551.
* 2-Phospho-D-glycerate <=> 3-Phospho-D-glycerate (R01518, EC 5.4.2.11, 5.4.2.12). Catalysed by 2,3-bisphosphoglycerate-dependent phosphoglycerate mutase: Thit_2153; 2,3-bisphosphoglycerate-independent phosphoglycerate mutase: Thit_1552.
* Ammonia <=> Carbamoyl phosphate. ATP + Ammonia + HCO3- <=> ADP + Carbamoyl phosphate + H2O (R00150, EC 2.7.2.2). Catalysed by carbamate kinase: Thit_0535.
* Ammonia <=> L-Glutamine. L-Glutamine + H2O <=> L-Glutamate + Ammonia (R00256, EC 3.5.1.2, 6.3.5.5). Catalysed by carbamoyl-phosphate synthase large subunit: Thit_2167; carbamoyl-phosphate synthase small subunit: Thit_2168; phosphoribosylformylglycinamidine synthase subunit PurQ / glutaminase: Thit_0571.
* L-Proline <=> (S)-1-Pyrroline-5-carboxylate. L-Proline + NAD+ <=> (S)-1-Pyrroline-5-carboxylate + NADH + H+ (R01248, EC 1.5.1.2). Catalysed by pyrroline-5-carboxylate reductase: Thit_1156.
* L-Proline <=> (S)-1-Pyrroline-5-carboxylate. L-Proline + NADP+ <=> (S)-1-Pyrroline-5-carboxylate + NADPH + H+ (R01251, EC 1.5.1.2). Catalysed by pyrroline-5-carboxylate reductase: Thit_1156.
* ATP + Glycerol <=> ADP + sn-Glycerol 3-phosphate (R00847, EC 2.7.1.30). Catalysed by glycerol kinase: Thit_1801.
* Phosphatidate <=> CDP-diacylglycerol. CTP + Phosphatidate <=> Diphosphate + CDP-diacylglycerol (R01799, EC 2.7.7.41). Catalysed by phosphatidate cytidylyltransferase: Thit_1197.
* Phosphatidate <=> 1-Acyl-sn-glycerol 3-phosphate. Phosphatidate + CoA <=> 1-Acyl-sn-glycerol 3-phosphate + Acyl-CoA (R02241, EC 2.3.1.51). Catalysed by 1-acyl-sn-glycerol-3-phosphate acyltransferase: Thit_1146, Thit_1908.
* 1,2-Diacyl-sn-glycerol <=> Phosphatidate. ATP + 1,2-Diacyl-sn-glycerol <=> ADP + Phosphatidate (R02240, EC 2.7.1.107). Catalysed by diacylglycerol kinase (ATP): Thit_0921.
* ADP <=> ATP. ATP + NDP <=> ADP + Nucleoside triphosphate (R00331, EC 2.7.4.6). Catalysed by nucleoside-diphosphate kinase: Thit_0720.
* L-Glutamate 5-semialdehyde <=> L-Glutamyl 5-phosphate. L-Glutamate 5-semialdehyde + Orthophosphate + NADP+ <=> L-Glutamyl 5-phosphate + NADPH + H+ (R03313, EC 1.2.1.41). Catalysed by glutamate-5-semialdehyde dehydrogenase: Thit_1072.
* N-Acetyl-L-glutamate 5-semialdehyde <=> N-Acetyl-L-glutamate 5-phosphate. N-Acetyl-L-glutamate 5-semialdehyde + Orthophosphate + NADP+ <=> N-Acetyl-L-glutamate 5-phosphate + NADPH + H+ (R03443, EC 1.2.1.38). Catalysed by N-acetyl-gamma-glutamyl-phosphate reductase: Thit_2172.
* S-Adenosylmethioninamine + Putrescine <=> Spermidine. S-Adenosylmethioninamine + Putrescine <=> 5'-Methylthioadenosine + Spermidine (R01920, EC 2.5.1.16). Catalysed by spermidine synthase: Thit_1129.
* sn-Glycerol 3-phosphate <=> Glycerone phosphate. sn-Glycerol 3-phosphate + NAD+ <=> Glycerone phosphate + NADH + H+ (R00842, EC 1.1.1.94). Catalysed by glycerol-3-phosphate dehydrogenase (NAD(P)+): Thit_1454.
* sn-Glycerol 3-phosphate <=> Glycerone phosphate. sn-Glycerol 3-phosphate + NADP+ <=> Glycerone phosphate + NADPH + H+ (R00844, EC 1.1.1.94). Catalysed by glycerol-3-phosphate dehydrogenase (NAD(P)+): Thit_1454.
* sn-Glycerol 3-phosphate <=> Glycerone phosphate. sn-Glycerol 3-phosphate + FAD <=> Glycerone phosphate + FADH2 (R00848, EC 1.1.5.3). Catalysed by glycerol-3-phosphate dehydrogenase: Thit_1800.
* sn-Glycerol 3-phosphate <=> 1-Acyl-sn-glycerol 3-phosphate. Acyl phosphate + sn-Glycerol 3-phosphate <=> 1-Acyl-sn-glycerol 3-phosphate + Orthophosphate (R12241, EC 2.3.1.275). Catalysed by acyl phosphate:glycerol-3-phosphate acyltransferase: Thit_1455, Thit_1590.
* D-Ribulose 5-phosphate <=> D-Xylulose 5-phosphate (R01529, EC 5.1.3.1). Catalysed by ribulose-phosphate 3-epimerase: Thit_1304.
* D-Fructose 6-phosphate <=> D-Fructose 1,6-bisphosphate. ATP + D-Fructose 6-phosphate <=> ADP + D-Fructose 1,6-bisphosphate (R00756, EC 2.7.1.11). Catalysed by 6-phosphofructokinase 1: Thit_0261, Thit_1630.
* D-Fructose 1,6-bisphosphate <=> Glycerone phosphate + D-Glyceraldehyde 3-phosphate (R01068, EC 4.1.2.13). Catalysed by fructose-bisphosphate aldolase, class II: Thit_0120, Thit_0266, Thit_1576.
* D-Glyceraldehyde 3-phosphate <=> Glycerone phosphate (R01015, EC 5.3.1.1). Catalysed by triosephosphate isomerase (TIM): Thit_1553.
* D-Glyceraldehyde 3-phosphate <=> 3-Phospho-D-glyceroyl phosphate. D-Glyceraldehyde 3-phosphate + Orthophosphate + NAD+ <=> 3-Phospho-D-glyceroyl phosphate + NADH + H+ (R01061, EC 1.2.1.12). Catalysed by glyceraldehyde 3-phosphate dehydrogenase (phosphorylating): Thit_1555.
* D-Glyceraldehyde 3-phosphate + D-Fructose 6-phosphate <=> D-Erythrose 4-phosphate + D-Xylulose 5-phosphate. D-Fructose 6-phosphate + D-Glyceraldehyde 3-phosphate <=> D-Erythrose 4-phosphate + D-Xylulose 5-phosphate (R01067, EC 2.2.1.1). Catalysed by transketolase: Thit_1580, Thit_1581, Thit_1847, Thit_1848.
* D-Glyceraldehyde 3-phosphate + Sedoheptulose 7-phosphate <=> D-Xylulose 5-phosphate + D-Ribose 5-phosphate. Sedoheptulose 7-phosphate + D-Glyceraldehyde 3-phosphate <=> D-Ribose 5-phosphate + D-Xylulose 5-phosphate (R01641, EC 2.2.1.1). Catalysed by transketolase: Thit_1580, Thit_1581, Thit_1847, Thit_1848.
* D-Ribose 5-phosphate <=> 5-Phospho-alpha-D-ribose 1-diphosphate. ATP + D-Ribose 5-phosphate <=> AMP + 5-Phospho-alpha-D-ribose 1-diphosphate (R01049, EC 2.7.6.1). Catalysed by ribose-phosphate pyrophosphokinase: Thit_2239.
* D-Ribose 5-phosphate <=> D-Ribulose 5-phosphate (R01056, EC 5.3.1.6). Catalysed by ribose 5-phosphate isomerase B: Thit_0129, Thit_1579.
* D-Glyceraldehyde 3-phosphate + Sedoheptulose 7-phosphate <=> D-Erythrose 4-phosphate + D-Fructose 6-phosphate. Sedoheptulose 7-phosphate + D-Glyceraldehyde 3-phosphate <=> D-Erythrose 4-phosphate + D-Fructose 6-phosphate (R08575, EC 2.2.1.2). Catalysed by transaldolase: Thit_1582, Thit_1699.
* 2-Oxoadipate <=> Glutaryl-CoA. 2-Oxoadipate + CoA + NAD+ <=> Glutaryl-CoA + CO2 + NADH + H+ (R01933, EC 1.2.1.-). Catalysed by dihydrolipoyl dehydrogenase: Thit_0255, Thit_1504.
* Deacetylcephalosporin C <=> Cephalosporin C. Cephalosporin C + H2O <=> Deacetylcephalosporin C + Acetate (R03062, EC 3.1.1.41). Catalysed by cephalosporin-C deacetylase: Thit_0191.
* Indole <=> L-Tryptophan. L-Serine + Indole <=> L-Tryptophan + H2O (R00674, EC 4.2.1.20). Catalysed by tryptophan synthase alpha chain: Thit_1424; tryptophan synthase beta chain: Thit_1425.
* S-Adenosyl-L-methionine <=> S-Adenosylmethioninamine. S-Adenosyl-L-methionine + H+ <=> S-Adenosylmethioninamine + CO2 (R00178, EC 4.1.1.50). Catalysed by S-adenosylmethionine decarboxylase: Thit_1149.
* L-Arginine <=> L-Citrulline. L-Arginine + H2O <=> L-Citrulline + Ammonia (R00552, EC 3.5.3.6). Catalysed by arginine deiminase: Thit_0090.
* L-Arginine <=> Agmatine. L-Arginine <=> Agmatine + CO2 (R00566, EC 4.1.1.19). Catalysed by arginine decarboxylase: Thit_0989.
* Agmatine <=> Putrescine. Agmatine + H2O <=> Putrescine + Urea (R01157, EC 3.5.3.11). Catalysed by agmatinase: Thit_1130.
* Prephenate <=> 3-(4-Hydroxyphenyl)pyruvate. Prephenate + NAD+ <=> 3-(4-Hydroxyphenyl)pyruvate + CO2 + NADH + H+ (R01728, EC 1.3.1.12). Catalysed by prephenate dehydrogenase: Thit_0974.
* Isocitrate <=> Oxalosuccinate. Isocitrate + NADP+ <=> Oxalosuccinate + NADPH + H+ (R01899, EC 1.1.1.42). Catalysed by isocitrate dehydrogenase: Thit_0372.
* Oxalosuccinate <=> 2-Oxoglutarate. Oxalosuccinate <=> 2-Oxoglutarate + CO2 (R00268, EC 1.1.1.42). Catalysed by isocitrate dehydrogenase: Thit_0372.
* (S)-Malate <=> Fumarate. (S)-Malate <=> Fumarate + H2O (R01082, EC 4.2.1.2). Catalysed by fumarate hydratase subunit alpha: Thit_0064; fumarate hydratase subunit beta: Thit_0065.
* D-Glucose 1-phosphate <=> alpha-D-Glucose 6-phosphate (R00959, EC 5.4.2.2). Catalysed by phosphomannomutase / phosphoglucomutase: Thit_0714.
* alpha-D-Glucose 6-phosphate <=> beta-D-Glucose 6-phosphate (R02739, EC 5.3.1.9). Catalysed by glucose-6-phosphate isomerase: Thit_1603.
* beta-D-Glucose 6-phosphate <=> D-Glucono-1,5-lactone 6-phosphate. beta-D-Glucose 6-phosphate + NADP+ <=> D-Glucono-1,5-lactone 6-phosphate + NADPH + H+ (R02736, EC 1.1.1.363, 1.1.1.49). Catalysed by glucose-6-phosphate 1-dehydrogenase: Thit_0965.
* 6-Phospho-D-gluconate <=> D-Ribulose 5-phosphate. 6-Phospho-D-gluconate + NADP+ <=> D-Ribulose 5-phosphate + CO2 + NADPH + H+ (R01528, EC 1.1.1.44). Catalysed by 6-phosphogluconate dehydrogenase: Thit_0172, Thit_0964, Thit_1743.
* 6-Phospho-D-gluconate <=> D-Ribulose 5-phosphate. 6-Phospho-D-gluconate + NAD+ <=> D-Ribulose 5-phosphate + CO2 + NADH + H+ (R10221, EC 1.1.1.343). Catalysed by 6-phosphogluconate dehydrogenase: Thit_0172, Thit_0964, Thit_1743.
* beta-D-Glucose 6-phosphate <=> D-Glucono-1,5-lactone 6-phosphate. beta-D-Glucose 6-phosphate + NAD+ <=> D-Glucono-1,5-lactone 6-phosphate + NADH + H+ (R10907, EC 1.1.1.363). Catalysed by glucose-6-phosphate 1-dehydrogenase: Thit_0965.
* alpha-D-Glucose 6-phosphate <=> beta-D-Fructose 6-phosphate (R02740, EC 5.3.1.9). Catalysed by glucose-6-phosphate isomerase: Thit_1603.
* alpha-D-Glucose 6-phosphate <=> D-Fructose 6-phosphate (R13199, EC 5.3.1.9). Catalysed by glucose-6-phosphate isomerase: Thit_1603.
* D-Glucose 1-phosphate <=> D-Glucose 6-phosphate (R08639, EC 5.4.2.2). Catalysed by phosphomannomutase / phosphoglucomutase: Thit_0714.
* D-Glucose 6-phosphate <=> D-Glucose. ATP + D-Glucose <=> ADP + D-Glucose 6-phosphate (R00299, EC 2.7.1.2). Catalysed by glucokinase: Thit_0081, Thit_1762.
* D-Gluconic acid <=> 6-Phospho-D-gluconate. ATP + D-Gluconic acid <=> ADP + 6-Phospho-D-gluconate (R01737, EC 2.7.1.12). Catalysed by gluconokinase: Thit_1744.
* D-Glucose 6-phosphate <=> D-Fructose 6-phosphate (R00771, EC 5.3.1.9). Catalysed by glucose-6-phosphate isomerase: Thit_1603.
* Starch <=> D-Glucose 1-phosphate. Starch + Orthophosphate <=> Amylose + D-Glucose 1-phosphate (R02111, EC 2.4.1.1). Catalysed by glycogen phosphorylase: Thit_1602.
* Starch <=> Maltose + Dextrin. Starch <=> Dextrin + Maltose (R02112, EC 3.2.1.133). Catalysed by cyclomaltodextrinase / maltogenic alpha-amylase / neopullulanase: Thit_1637.
* Maltodextrin <=> Maltose. Maltodextrin + H2O <=> Maltose (R11262, EC 3.2.1.133). Catalysed by cyclomaltodextrinase / maltogenic alpha-amylase / neopullulanase: Thit_1637.
* alpha,alpha-Trehalose <=> D-Glucose. alpha,alpha-Trehalose + Orthophosphate <=> D-Glucose + beta-D-Glucose 1-phosphate (R02727, EC 2.4.1.64). Catalysed by alpha,alpha-trehalose phosphorylase: Thit_0764.
* L-Homoserine <=> O-Succinyl-L-homoserine. Succinyl-CoA + L-Homoserine <=> CoA + O-Succinyl-L-homoserine (R01777, EC 2.3.1.46). Catalysed by homoserine O-acetyltransferase/O-succinyltransferase: Thit_1834.
* Aminofructose 6-phosphate <=> Iminoerythrose 4-phosphate. Aminofructose 6-phosphate + D-Ribose 5-phosphate <=> Iminoerythrose 4-phosphate + Sedoheptulose 7-phosphate (R06590, EC 2.2.1.1). Catalysed by transketolase: Thit_1580, Thit_1581, Thit_1847, Thit_1848.
* AMP <=> ADP. ATP + AMP <=> 2 ADP (R00127, EC 2.7.4.3). Catalysed by adenylate kinase: Thit_1952.
* IMP <=> 1-(5'-Phosphoribosyl)-5-formamido-4-imidazolecarboxamide. IMP + H2O <=> 1-(5'-Phosphoribosyl)-5-formamido-4-imidazolecarboxamide (R01127, EC 3.5.4.10). Catalysed by phosphoribosylaminoimidazolecarboxamide formyltransferase / IMP cyclohydrolase: Thit_0576.
* IMP <=> Xanthosine 5'-phosphate. IMP + NAD+ + H2O <=> Xanthosine 5'-phosphate + NADH + H+ (R01130, EC 1.1.1.205). Catalysed by IMP dehydrogenase: Thit_0565.
* Xanthosine 5'-phosphate <=> Xanthine. Xanthosine 5'-phosphate + Diphosphate <=> Xanthine + 5-Phospho-alpha-D-ribose 1-diphosphate (R02142, EC 2.4.2.8). Catalysed by hypoxanthine phosphoribosyltransferase: Thit_2058.
* Xanthosine 5'-phosphate <=> Xanthosine. Xanthosine 5'-phosphate + H2O <=> Xanthosine + Orthophosphate (R02719, EC 3.1.3.5). Catalysed by 5'/3'-nucleotidase: Thit_1136; 2',3'-cyclic-nucleotide 2'-phosphodiesterase / 3'-nucleotidase / 5'-nucleotidase: Thit_0306.
* Xanthosine <=> Xanthine. Xanthosine + Orthophosphate <=> Xanthine + alpha-D-Ribose 1-phosphate (R02297, EC 2.4.2.1). Catalysed by purine-nucleoside phosphorylase: Thit_1542.
* L-Asparagine <=> L-Aspartate. ATP + L-Aspartate + L-Glutamine + H2O <=> AMP + Diphosphate + L-Asparagine + L-Glutamate (R00578, EC 6.3.5.4). Catalysed by asparagine synthase (glutamine-hydrolysing): Thit_0488, Thit_0863.
* (S)-Lactate <=> Pyruvate. (S)-Lactate + NAD+ <=> Pyruvate + NADH + H+ (R00703, EC 1.1.1.27). Catalysed by L-lactate dehydrogenase: Thit_0237.
* Ethanol <=> Acetaldehyde. Ethanol + NAD+ <=> Acetaldehyde + NADH + H+ (R00754, EC 1.1.1.1). Catalysed by acetaldehyde dehydrogenase / alcohol dehydrogenase: Thit_2204.
* 5-Phosphoribosylamine <=> 5-Phospho-alpha-D-ribose 1-diphosphate. 5-Phosphoribosylamine + Diphosphate + L-Glutamate <=> L-Glutamine + 5-Phospho-alpha-D-ribose 1-diphosphate + H2O (R01072, EC 2.4.2.14). Catalysed by amidophosphoribosyltransferase: Thit_0573.
* L-Leucine <=> 4-Methyl-2-oxopentanoate. L-Leucine + H2O + NAD+ <=> 4-Methyl-2-oxopentanoate + Ammonia + NADH + H+ (R01088, EC 1.4.1.9). Catalysed by leucine dehydrogenase: Thit_1917.
* L-Leucine <=> 4-Methyl-2-oxopentanoate. L-Leucine + 2-Oxoglutarate <=> 4-Methyl-2-oxopentanoate + L-Glutamate (R01090, EC 2.6.1.42). Catalysed by branched-chain amino acid aminotransferase: Thit_0872.
* beta-D-Glucose <=> beta-D-Glucose 6-phosphate. ATP + beta-D-Glucose <=> ADP + beta-D-Glucose 6-phosphate (R01600, EC 2.7.1.2). Catalysed by glucokinase: Thit_0081, Thit_1762.
* Apo-[acyl-carrier protein] <=> Acyl-carrier protein. CoA + Apo-[acyl-carrier protein] <=> Adenosine 3',5'-bisphosphate + Acyl-carrier protein (R01625, EC 2.7.8.7). Catalysed by holo-[acyl-carrier protein] synthase: Thit_1859.
* alpha-D-Glucose <=> alpha-D-Glucose 6-phosphate. ATP + alpha-D-Glucose <=> ADP + alpha-D-Glucose 6-phosphate (R01786, EC 2.7.1.2). Catalysed by glucokinase: Thit_0081, Thit_1762.
* N-Acetylornithine <=> N-Acetyl-L-glutamate 5-semialdehyde. N-Acetylornithine + 2-Oxoglutarate <=> N-Acetyl-L-glutamate 5-semialdehyde + L-Glutamate (R02283, EC 2.6.1.11). Catalysed by acetylornithine/N-succinyldiaminopimelate aminotransferase: Thit_2169.
* Prunasin <=> Mandelonitrile. Prunasin + H2O <=> Mandelonitrile + D-Glucose (R02558, EC 3.2.1.21). Catalysed by beta-glucosidase: Thit_0319.
* Prunasin <=> Amygdalin. Prunasin + D-Glucose <=> Amygdalin + H2O (R02985, EC 3.2.1.21). Catalysed by beta-glucosidase: Thit_0319.
* 5-Phosphoribosylamine <=> 5'-Phosphoribosylglycinamide. ATP + 5-Phosphoribosylamine + Glycine <=> ADP + Orthophosphate + 5'-Phosphoribosylglycinamide (R04144, EC 6.3.4.13). Catalysed by phosphoribosylamine---glycine ligase: Thit_0577.
* 5'-Phosphoribosylglycinamide <=> 5'-Phosphoribosyl-N-formylglycinamide. 10-Formyltetrahydrofolate + 5'-Phosphoribosylglycinamide <=> Tetrahydrofolate + 5'-Phosphoribosyl-N-formylglycinamide (R04325, EC 2.1.2.2). Catalysed by phosphoribosylglycinamide formyltransferase 1: Thit_0575.
* 5'-Phosphoribosyl-N-formylglycinamide <=> 2-(Formamido)-N1-(5'-phosphoribosyl)acetamidine. ATP + 5'-Phosphoribosyl-N-formylglycinamide + L-Glutamine + H2O <=> ADP + Orthophosphate + 2-(Formamido)-N1-(5'-phosphoribosyl)acetamidine + L-Glutamate (R04463, EC 6.3.5.3). Catalysed by phosphoribosylformylglycinamidine synthase subunit PurS: Thit_0570; phosphoribosylformylglycinamidine synthase subunit PurQ / glutaminase: Thit_0571; phosphoribosylformylglycinamidine synthase subunit PurL: Thit_0572.
* 2-(Formamido)-N1-(5'-phosphoribosyl)acetamidine <=> Aminoimidazole ribotide. ATP + 2-(Formamido)-N1-(5'-phosphoribosyl)acetamidine <=> ADP + Orthophosphate + Aminoimidazole ribotide (R04208, EC 6.3.3.1). Catalysed by phosphoribosylformylglycinamidine cyclo-ligase: Thit_0574.
* 5-Carboxyamino-1-(5-phospho-D-ribosyl)imidazole <=> 1-(5-Phospho-D-ribosyl)-5-amino-4-imidazolecarboxylate (R07405, EC 5.4.99.18). Catalysed by 5-(carboxyamino)imidazole ribonucleotide mutase: Thit_0568.
* 1-(5-Phospho-D-ribosyl)-5-amino-4-imidazolecarboxylate <=> 1-(5'-Phosphoribosyl)-5-amino-4-(N-succinocarboxamide)-imidazole. ATP + 1-(5-Phospho-D-ribosyl)-5-amino-4-imidazolecarboxylate + L-Aspartate <=> ADP + Orthophosphate + 1-(5'-Phosphoribosyl)-5-amino-4-(N-succinocarboxamide)-imidazole (R04591, EC 6.3.2.6). Catalysed by phosphoribosylaminoimidazole-succinocarboxamide synthase: Thit_0569.
* 1-(5'-Phosphoribosyl)-5-amino-4-(N-succinocarboxamide)-imidazole <=> 1-(5'-Phosphoribosyl)-5-amino-4-imidazolecarboxamide. 1-(5'-Phosphoribosyl)-5-amino-4-(N-succinocarboxamide)-imidazole <=> Fumarate + 1-(5'-Phosphoribosyl)-5-amino-4-imidazolecarboxamide (R04559, EC 4.3.2.2). Catalysed by adenylosuccinate lyase: Thit_1161.
* 1-(5'-Phosphoribosyl)-5-amino-4-imidazolecarboxamide <=> 1-(5'-Phosphoribosyl)-5-formamido-4-imidazolecarboxamide. 10-Formyltetrahydrofolate + 1-(5'-Phosphoribosyl)-5-amino-4-imidazolecarboxamide <=> Tetrahydrofolate + 1-(5'-Phosphoribosyl)-5-formamido-4-imidazolecarboxamide (R04560, EC 2.1.2.3). Catalysed by phosphoribosylaminoimidazolecarboxamide formyltransferase / IMP cyclohydrolase: Thit_0576.
* UDP-glucose <=> D-Glucose 1-phosphate. UTP + D-Glucose 1-phosphate <=> Diphosphate + UDP-glucose (R00289, EC 2.7.7.9). Catalysed by UTP--glucose-1-phosphate uridylyltransferase: Thit_0715, Thit_0906.
* D-Fructose <=> D-Fructose 6-phosphate. ATP + D-Fructose <=> ADP + D-Fructose 6-phosphate (R00760, EC 2.7.1.4). Catalysed by fructokinase: Thit_1688, Thit_2103.
* Sucrose <=> D-Fructose. Sucrose + H2O <=> D-Fructose + D-Glucose (R00801, EC 3.2.1.20, 3.2.1.26). Catalysed by alpha-glucosidase: Thit_0006; beta-fructofuranosidase: Thit_1689, Thit_2104, Thit_2107, Thit_2108.
* Enzyme N6-(dihydrolipoyl)lysine + NAD+ <=> Enzyme N6-(lipoyl)lysine + NADH + H+ (R07618, EC 1.8.1.4). Catalysed by dihydrolipoyl dehydrogenase: Thit_0255, Thit_1504.
* Sinigrin-6-phosphate + H2O <=> Allyl isothiocyanate + Sulfate + D-Glucose 6-phosphate (R13792, EC 3.2.1.86). Catalysed by 6-phospho-beta-glucosidase: Thit_0299.

[Other genes on the map]
* Thit_0929: pyruvate, phosphate dikinase [K01006; EC 2.7.9.1]
* Thit_1284: fatty acid/phospholipid synthesis protein PlsX [K03621; EC 2.3.1.274]

[Modules complete in this genome]
* Valine/isoleucine biosynthesis, pyruvate => valine / 2-oxobutanoate => isoleucine (M00019)
* Cysteine biosynthesis, serine => cysteine (M00021)
* Shikimate pathway, phosphoenolpyruvate + erythrose-4P => chorismate (M00022)
* Tryptophan biosynthesis, chorismate => tryptophan (M00023)
* Histidine biosynthesis, PRPP => histidine (M00026)
* Threonine biosynthesis, aspartate => homoserine => threonine (M00018)
* Leucine biosynthesis, 2-oxoisovalerate => 2-oxoisocaproate (M00432)
* dTDP-L-Rha biosynthesis, Glc-1P => dTDP-L-Rha (M00793)
